RNA degradation - Histophilus somni 129PT
KEGG pathway hso03018
Organism: Histophilus somni 129PT (Prokaryotes > Bacteria > other Gammaproteobacteria > Histophilus)
Projected from a reference pathway through KEGG orthologs, so not all of it need apply to this organism.
Class: Genetic Information Processing > Folding, sorting and degradation

The correct processing, quality control and turnover of cellular RNA molecules are critical to many aspects in the expression of genetic information. In eukaryotes, two major pathways of mRNA decay exist and both pathways are initiated by poly(A) shortening of the mRNA. In the 5' to 3' pathway, this is followed by decapping which then permits the 5' to 3' exonucleolytic degradation of transcripts. In the 3' to 5' pathway, the exosome, a large multisubunit complex, plays a key role. The exosome exists in archaeal cells, too. In bacteria, endoribonuclease E, a key enzyme involved in RNA decay and processing, organizes a protein complex called degradosome. RNase E or R interacts with the phosphate-dependent exoribonuclease polynucleotide phosphorylase, DEAD-box helicases, and additional factors in the RNA-degrading complex.

## Genes
nudH (HS_1622): dinucleoside polyphosphate hydrolase [K08311; EC 3.6.1.-]
rne (HS_0715): ribonuclease E [K08300; EC 3.1.26.12]
rhlB (HS_0174): ATP-dependent RNA helicase RhlB [K03732; EC 5.6.2.7]
eno (HS_0561): phosphopyruvate hydratase [K01689; EC 4.2.1.11]
pnp (HS_0703): polynucleotide phosphorylase/polyadenylase [K00962; EC 2.7.7.8]
rnr (HS_0151): exoribonuclease II [K12573; EC 3.1.13.1]
deaD (HS_0704): ATP-dependent RNA helicase [K05592; EC 5.6.2.7]
recQ (HS_1711): ATP-dependent DNA helicase RecQ [K03654; EC 5.6.2.4]
rho (HS_0173): transcription termination factor Rho [K03628]
dnaK (HS_1194): molecular chaperone DnaK [K04043]
groEL (HS_0468): chaperonin GroEL [K04077; EC 5.6.1.7]
hfq (HS_1105): RNA-binding protein Hfq [K03666]
pcnB (HS_1024): poly(A) polymerase [K00970; EC 2.7.7.19]
